Pathway: RNA polymerase - Micromonospora sp. B006
KEGG pathway micb03020
Organism: Micromonospora sp. B006 (Prokaryotes > Bacteria > Actinomycetota > Micromonospora)
Projected from a reference pathway through KEGG orthologs, so not all of it need apply to this organism.
Class: Genetic Information Processing > Transcription

Genes:
* MicB006_4546: DNA-directed RNA polymerase beta subunit [K03043; EC 2.7.7.6]
* MicB006_4545: DNA-directed RNA polymerase beta' subunit [K03046; EC 2.7.7.6]
* MicB006_4508: DNA-directed RNA polymerase alpha subunit [K03040; EC 2.7.7.6]
* MicB006_5407: DNA-directed RNA polymerase omega subunit [K03060; EC 2.7.7.6]
